Methane metabolism in Francisella sp. (strain TX077308)
Subsystem of Path2Models BMID000000141183, a genome-scale metabolic model of Francisella sp. (strain TX077308). It holds 24 reactions and 35 genes.
The model assigns no subsystems; reactions are grouped by the KEGG pathway of their KEGG reaction, so a group may be only a fragment of its pathway. Arrows are two-way because the pipeline did not curate directions.

1. D-fructose-1,6-bisphosphate D-glyceraldehyde-3-phosphate-lyase (glycerone-phosphate-forming) (MNXR2184_i), EC 4.1.2.13
   D-fructofuranose 1,6-bisphosphate(4-) ⇌ D-glyceraldehyde 3-phosphate + glycerone phosphate  (intracellular)
   Genes: F7308_0997 or MetaCyc_GHZ6_1022_MONOMER

2. D-Fructose-1,6-bisphosphate 1-phosphohydrolase (MNXR39683_i), EC 3.1.3.11
   H2O + D-fructofuranose 1,6-bisphosphate(4-) ⇌ beta-D-fructofuranose 6-phosphate(2-) + phosphate  (intracellular)
   Genes: F7308_0323 or MetaCyc_GHZ6_326_MONOMER

3. ATP:D-fructose-6-phosphate 1-phosphotransferase (MNXR39694_i), EC 2.7.1.11
   H(+) + D-fructofuranose 1,6-bisphosphate(4-) + ADP ⇌ ATP + beta-D-fructofuranose 6-phosphate(2-)  (intracellular)
   Genes: F7308_0323

4. (S)-malate:NAD+ oxidoreductase (MNXR3464_i), EC 1.1.1.299, 1.1.1.37, 1.1.1.38
   H(+) + NADH(2-) + oxaloacetate ⇌ NAD(+) + (S)-malate  (intracellular)
   Genes: F7308_1265 or MetaCyc_GHZ6_1299_MONOMER

5. 3-Phospho-D-glycerate:NAD+ 2-oxidoreductase (MNXR4184_i), EC 1.1.1.95
   H(+) + NADH(2-) + 3-phospho-hydroxypyruvate ⇌ 3-phospho-D-glycerate + NAD(+)  (intracellular)
   Genes: F7308_1073 or MetaCyc_GHZ6_1103_MONOMER

6. 2-Phospho-D-glycerate 2,3-phosphomutase (MNXR4195_i), EC 5.4.2.1, 5.4.2.4
   3-phospho-D-glycerate ⇌ 2-phospho-D-glycerate  (intracellular)
   Genes: F7308_1677 or MetaCyc_GHZ6_1713_MONOMER

7. 2-phospho-D-glycerate hydro-lyase (phosphoenolpyruvate-forming) (MNXR1898_i), EC 4.2.1.11
   H2O + phosphoenolpyruvate ⇌ 2-phospho-D-glycerate  (intracellular)
   Genes: F7308_1720 or MetaCyc_GHZ6_1756_MONOMER

8. S-(hydroxymethyl)glutathione dehydrogenase (MNXR2062_i), EC 1.-.-.-, 1.1.1.284
   H(+) + NADH(2-) + S-formylglutathionate(1-) ⇌ S-(hydroxymethyl)glutathione(1-) + NAD(+)  (intracellular)
   Genes: F7308_0423

9. S-(hydroxymethyl)glutathione synthase (MNXR2064_i), EC 4.4.1.22
   formaldehyde + glutathione ⇌ S-(hydroxymethyl)glutathione(1-)  (intracellular)

10. methanol:NAD+ oxidoreductase (MNXR640_i), EC 1.1.1.244
   H(+) + NADH(2-) + formaldehyde ⇌ methanol + NAD(+)  (intracellular)
   Genes: F7308_1286 or F7308_1705

11. Methanol:oxygen oxidereductase (MNXR10335_i), EC 1.1.3.13
   hydrogen peroxide + formaldehyde ⇌ methanol + dioxygen  (intracellular)
   Genes: F7308_1286 or F7308_1705

12. methanol:ferricytochrome-c oxidoreductase (MNXR14745_i), EC 1.1.2.7
   2 H(+) + 2 ferrocytochrome c + formaldehyde ⇌ methanol + 2 ferricytochrome c  (intracellular)
   Genes: F7308_1286 or F7308_1705

13. 3-Phosphoserine:2-oxoglutarate aminotransferase (MNXR32268_i), EC 2.6.1.52
   2-oxoglutarate + O-phospho-L-serine ⇌ 3-phospho-hydroxypyruvate + L-glutamate  (intracellular)
   Genes: F7308_1290 or MetaCyc_GHZ6_1324_MONOMER

14. O-phospho-L-serine phosphohydrolase (MNXR4486_i), EC 3.1.3.2, 3.1.3.26, 3.1.3.3, 3.1.3.8
   H2O + O-phospho-L-serine ⇌ L-serine + phosphate  (intracellular)
   Genes: F7308_1635 or MetaCyc_GHZ6_1669_MONOMER

15. 5,10-Methylenetetrahydrofolate:glycine hydroxymethyltransferase (MNXR2619_i), EC 2.1.2.1
   (6R)-5,10-methylenetetrahydrofolate + H2O + glycine ⇌ L-serine + (6S)-5,6,7,8-tetrahydrofolate  (intracellular)
   Genes: F7308_1064 or F7308_1832 or MetaCyc_GHZ6_1094_MONOMER

16. 5,10-methylenetetrahydromethanopterin:glycine hydroxymethyltransferase (MNXR18595_i), EC 2.1.2.-, 2.1.2.1
   H2O + glycine + 5,10-methylenetetrahydromethanopterin(3-) ⇌ L-serine + 5,6,7,8-tetrahydromethanopterin(3-)  (intracellular)
   Genes: F7308_1064

17. L-Serine:glyoxylate aminotransferase (MNXR5465_i), EC 2.6.1.45
   L-serine + glyoxylate ⇌ glycine + 3-hydroxypyruvate  (intracellular)
   Genes: F7308_1064

18. acetyl-CoA:phosphate acetyltransferase (MNXR4502_i), EC 2.3.1.8
   CoA + acetyl phosphate(2-) ⇌ acetyl-CoA(4-) + phosphate  (intracellular)
   Genes: F7308_0116 or MetaCyc_GHZ6_116_MONOMER

19. Acetate:CoA ligase (AMP-forming) (MNXR453_i), EC 6.2.1.1
   diphosphate(3-) + AMP + acetyl-CoA(4-) ⇌ CoA + acetate + ATP  (intracellular)
   Genes: F7308_1512 or MetaCyc_GHZ6_1546_MONOMER

20. ATP:acetate phosphotransferase (MNXR390_i), EC 2.7.2.1, 2.7.2.15
   acetyl phosphate(2-) + ADP ⇌ acetate + ATP  (intracellular)
   Genes: F7308_0115 or MetaCyc_GHZ6_115_MONOMER

21. pyruvate:ferredoxin 2-oxidoreductase (CoA-acetylating) (MNXR56605_i), EC 1.2.7.-, 1.2.7.1
   H(+) + CO(2) + reduced ferredoxin + acetyl-CoA(4-) ⇌ CoA + oxidized ferredoxin + pyruvate  (intracellular)
   Genes: F7308_0782 or F7308_0784 or F7308_0785

22. ATP:pyruvate,water phosphotransferase (MNXR4414_i), EC 2.7.9.2
   H2O + pyruvate + ATP ⇌ 2 H(+) + AMP + phosphoenolpyruvate + phosphate  (intracellular)
   Genes: F7308_0996 or MetaCyc_GHZ6_52_MONOMER

23. phosphate:oxaloacetate carboxy-lyase (adding phosphate;phosphoenolpyruvate-forming) (MNXR4381_i), EC 4.1.1.31
   H(+) + oxaloacetate + phosphate ⇌ CO(2) + H2O + phosphoenolpyruvate  (intracellular)
   Genes: F7308_0203 or F7308_1796

24. S-Formylglutathione hydrolase (MNXR4826_i), EC 3.1.2.12
   H2O + S-formylglutathionate(1-) ⇌ H(+) + formate + glutathione  (intracellular)

Genes: F7308_0997, MetaCyc_GHZ6_1022_MONOMER, F7308_1720, MetaCyc_GHZ6_1756_MONOMER, F7308_1677, MetaCyc_GHZ6_1713_MONOMER, F7308_0323, MetaCyc_GHZ6_326_MONOMER, F7308_1512, MetaCyc_GHZ6_1546_MONOMER, F7308_1265, MetaCyc_GHZ6_1299_MONOMER, F7308_1073, MetaCyc_GHZ6_1103_MONOMER, F7308_1290, MetaCyc_GHZ6_1324_MONOMER, F7308_1635, MetaCyc_GHZ6_1669_MONOMER, F7308_1064, F7308_1832, MetaCyc_GHZ6_1094_MONOMER, F7308_0116, MetaCyc_GHZ6_116_MONOMER, F7308_0115, MetaCyc_GHZ6_115_MONOMER, F7308_0203, F7308_1796, F7308_0423, F7308_1286, F7308_1705, F7308_0782, F7308_0784, F7308_0785, F7308_0996, MetaCyc_GHZ6_52_MONOMER